AGORA2 Escherichia coli DEC8D: Inositol phosphate metabolism
Organism: Escherichia coli DEC8D
9 reactions and 9 genes.

1. 1-Phosphatidyl-1D-Myo-Inositol-3, 4-Bisphosphate 4-Phosphohydrolase (HMR_6549), EC 3.1.3.66
   H2O + 1-phosphatidyl-1D-myo-inositol 3,4-bisphosphate(5-) -> 1-phosphatidyl-1D-myo-inositol 3-phosphate(3-) + phosphate  (cytosol)
   Genes: ECDEC8D_RS01360
   Rhea 17196; KEGG R07299

2. Inositol-1, 4, 5-Trisphosphate 3-Kinase (MI145PK)
   ATP + 1D-myo-inositol 1,4,5-trisphosphate(6-) -> ADP + H+ + 1D-myo-inositol 1,3,4,5-tetrakisphosphate(8-)  (cytosol)
   Genes: ECDEC8D_RS19000 or WP_000570540.1
   MetaNetX MNXR101564

3. Myo-Inositol 1-Phosphatase (MI1PP), EC 3.1.3.25
   H2O + 1D-myo-inositol 1-phosphate(2-) -> myo-inositol + phosphate  (cytosol)
   Genes: ECDEC8D_RS10295
   Rhea 27673; KEGG R01185; MetaNetX MNXR101570

4. Inositol-3, 4-Bisphosphate 4-Phosphatase (MI34PP), EC 3.1.3.66
   H2O + 1D-myo-Inositol 3,4-bisphosphate -> 1D-myo-inositol 3-phosphate(2-) + phosphate  (cytosol)
   Genes: ECDEC8D_RS01360
   MetaNetX MNXR100776

5. Myo-Inositol 3-Phosphatase (MI3PP), EC 3.1.3.25
   H2O + 1D-myo-inositol 3-phosphate(2-) -> myo-inositol + phosphate  (cytosol)
   Genes: ECDEC8D_RS10295
   Rhea 30742; KEGG R01187; MetaNetX MNXR101574

6. Myo-Inositol 4-Phosphatase (MI4PP), EC 3.1.3.25
   H2O + 1D-myo-inositol 4-phosphate(2-) -> myo-inositol + phosphate  (cytosol)
   Genes: ECDEC8D_RS10295
   Rhea 30738; KEGG R01186; MetaNetX MNXR101579

7. myo-Inositol-hexakisphosphate 6-phosphohydrolase (MINOHPPH)
   H2O + myo-inositol hexakisphosphate(12-) <-> myo-inositol 1,3,4,5,6-pentakisphosphate(10-) + phosphate  (cytosol)
   Genes: WP_001132956.1 or ECDEC8D_RS24655

8. Phosphatidylinositol-3,4,5-trisphosphate 3-phosphohydrolase (PITPPH)
   H2O + 1-phosphatidyl-1D-myo-inositol 3,4,5-trisphosphate(7-) <-> phosphatidylinositol 4,5-bisphosphate + phosphate  (cytosol)
   Genes: WP_000949112.1

9. ATP:1-phosphatidyl-1D-myo-inositol-4-phosphate 5-phosphotransferase (PMIPPT)
   ATP + 1-phosphatidyl-1D-myo-inositol 4-phosphate(3-) <-> ADP + H+ + phosphatidylinositol 4,5-bisphosphate  (cytosol)
   Genes: WP_000818618.1 or WP_000193393.1